Glycine, serine and threonine metabolism in Ehrlichia chaffeensis str. Jax
Subsystem of 1249652.3 (emmamglass/PATHGENN), a genome-scale metabolic model of Ehrlichia chaffeensis str. Jax. It holds 9 reactions and 11 genes.
The model file names no subsystems; reactions are grouped by the subsystem or pathway that their identifiers have in BiGG, VMH, KEGG or MetaCyc, so a group may be only a fragment of its pathway.
Gene identifiers with a prefix, such as vna:PN96_17665, appear to be sequence matches in KEGG and can belong to other species.

reaction | equation | compartment | EC | gene rule | PMID
R09800 | Ectoine + H2O <=> (2S)-2-acetamido-4-aminobutanoate | cytosol | 3.5.4.44 | vna:PN96_17665 | -
5,10-Methylenetetrahydrofolate:glycine hydroxymethyltransferase | L-Serine + Tetrahydrofolate <=> 5-10-Methylenetetrahydrofolate + H2O + Glycine | cytosol | 2.1.2.1 | ech:ECH_0311 | -
5-aminolevulinate synthase | Glycine + Succinyl-CoA + H+ <=> CoA + 5-Aminolevulinate + CO2 | cytosol | 2.3.1.37 | ech:ECH_0092 | -
S-Aminomethyldihydrolipoylprotein:(6S)-Tetrahydrofolate Aminomethyltransferase (Ammonia-Forming) | S-Aminomethyldihydrolipoylprotein + Tetrahydrofolate <=> NH3 + 5-10-Methylenetetrahydrofolate + Dihydrolipolprotein | cytosol | 2.1.2.10 | mym:A176_000558 | -
dihydrolipoylprotein:NAD+ oxidoreductase | Dihydrolipolprotein + NAD <=> Lipoylprotein + NADH + H+ | cytosol | 1.8.1.4 | ech:ECH_0509 or ech:ECH_0992 | -
O-Phospho-L-homoserine phospho-lyase (adding water) | O-Phospho-L-homoserine + H2O => L-Threonine + Phosphate | cytosol | 4.2.3.1, 4.2.99.2 | cff:CFF8240_1082 | -
Aspartate Kinase | ATP + L-Aspartate <=> ADP + 4-Phospho-L-aspartate | cytosol | 2.7.2.4 | ech:ECH_1001 | -
Aspartate-Semialdehyde Dehydrogenase | 4-Phospho-L-aspartate + NADPH + H+ <=> L-Aspartate4-semialdehyde + NADP + Phosphate | cytosol | 1.2.1.11 | ech:ECH_0016 or kci:CKCE_0405 | -
Cdp-Diacylglycerol:L-Serine 3-Phosphatidyltransferase | L-Serine + CDP-diacylglycerol <=> CMP + H+ + ps_BS | cytosol | 2.7.8.8 | echj:ECHJAX_0362 | -

Genes: ech:ECH_0092, vna:PN96_17665, ech:ECH_0311, ech:ECH_0016, kci:CKCE_0405, cff:CFF8240_1082, ech:ECH_0509, ech:ECH_0992, mym:A176_000558, ech:ECH_1001, echj:ECHJAX_0362